One subsystem of KBase model GCF_000015285.1, a genome-scale metabolic model of Psychromonas ingrahamii 37: 9 reactions and 9 genes.
The model file names no subsystems; reactions are grouped by the subsystem or pathway that their identifiers have in BiGG, VMH, KEGG or MetaCyc, so a group may be only a fragment of its pathway.

- 2-Aceto-2-hydroxybutanoate <-> (R)-3-Hydroxy-3-methyl-2-oxopentanoate in the cytosol. (S)-2-Aceto-2-hydroxybutanoate:NADP+ oxidoreductase (isomerizing) (EC 1.1.1.86, 5.4.99.3), encoded by PING_RS04495.
- NADP + 2,3-Dihydroxy-3-methylvalerate <-> NADPH + H+ + (R)-3-Hydroxy-3-methyl-2-oxopentanoate in the cytosol. (R)-2,3-Dihydroxy-3-methylpentanoate:NADP+ oxidoreductase (isomerizing) (EC 1.1.1.86), encoded by PING_RS04495.
- Pyruvate + L-Valine <-> L-Alanine + 3-Methyl-2-oxobutanoate in the cytosol. L-Valine:pyruvate aminotransferase (EC 2.6.1.66), encoded by PING_RS19195.
- H2O + Acetyl-CoA + 3-Methyl-2-oxobutanoate -> CoA + H+ + 2-Isopropylmalate in the cytosol. acetyl-CoA:3-methyl-2-oxobutanoate C-acetyltransferase (thioester-hydrolysing, carboxymethyl-forming) (EC 2.3.3.13, 4.1.3.12), encoded by PING_RS17305 and PING_RS01140.
- 2-Isopropylmalate <-> H2O + 2-Isopropylmaleate in the cytosol. 2-Isopropylmalate hydro-lyase (EC 4.2.1.33), encoded by PING_RS08750 or PING_RS08745 or (PING_RS08750 and PING_RS08745).
- 3-Isopropylmalate <-> H2O + 2-Isopropylmaleate in the cytosol. 3-Isopropylmalate hydro-lyase (EC 4.2.1.33), encoded by PING_RS08750 or PING_RS08745 or (PING_RS08750 and PING_RS08745).
- NAD + 3-Isopropylmalate <-> NADH + H+ + 2-isopropyl-3-oxosuccinate in the cytosol. 3-Isopropylmalate:NAD+ oxidoreductase (EC 1.1.1.85), encoded by PING_RS11485.
- 2,3-Dihydroxy-3-methylvalerate -> H2O + 3MOP in the cytosol. (R)-2,3-Dihydroxy-3-methylpentanoate hydro-lyase (EC 4.2.1.9), encoded by PING_RS11105 and PING_RS01855.
- NADP + 2,3-Dihydroxy-isovalerate <-> NADPH + H+ + 2-Oxo-3-hydroxyisovalerate in the cytosol. (R)-2,3-Dihydroxy-3-methylbutanoate:NADP+ oxidoreductase (isomerizing) (EC 1.1.1.86), encoded by PING_RS04495.

Genes: PING_RS17305, PING_RS01140, PING_RS04495, PING_RS19195, PING_RS08750, PING_RS08745, PING_RS11485, PING_RS11105, PING_RS01855

Subsystem: Valine, leucine and isoleucine biosynthesis